Pathway: Other glycan degradation - Labrenzia sp. CP4
KEGG pathway lap00511
Organism: Labrenzia sp. CP4 (Prokaryotes > Bacteria > Alphaproteobacteria > Labrenzia)
Derived from the reference map by orthology, which does not show that the pathway is active here.
Only part of this genome's gene assignments is listed here.
Class: Metabolism > Glycan biosynthesis and metabolism

## Genes
ACP90_20910: beta-mannosidase [K01192; EC 3.2.1.25]
ACP90_15475: beta-N-acetylhexosaminidase [K12373; EC 3.2.1.52]
